KBase model GCF_000092785.1: D-Glutamine and D-glutamate metabolism
Organism: Waddlia chondrophila WSU 86-1044
3 reactions and 3 genes.
The model file names no subsystems; reactions are grouped by the subsystem or pathway that their identifiers have in BiGG, VMH, KEGG or MetaCyc, so a group may be only a fragment of its pathway.

1. UDP-N-acetylmuramate:L-alanine ligase (ADP-forming) (rxn02286_c0), EC 6.3.2.8
   ATP + L-Alanine + UDP-MurNAc → ADP + Phosphate + H+ + UDP-N-acetylmuramoyl-L-alanine  (cytosol)
   Genes: WCW_RS06695

2. UDP-N-acetylmuramoyl-L-alanine:D-glutamate ligase(ADP-forming) (rxn02008_c0), EC 6.3.2.9
   ATP + D-Glutamate + UDP-N-acetylmuramoyl-L-alanine → ADP + Phosphate + H+ + UDP-N-acetylmuramoyl-L-alanyl-D-glutamate  (cytosol)
   Genes: WCW_RS06715

3. glutamate racemase (rxn00193_c0), EC 5.1.1.3
   L-Glutamate ⇌ D-Glutamate  (cytosol)
   Genes: WCW_RS00585

Genes: WCW_RS06695, WCW_RS06715, WCW_RS00585